A KEGG organism pathway
Organism: Streptococcus pyogenes MGAS315 (serotype M3) (Prokaryotes > Bacteria > Bacilli > Streptococcus)
Projected from a reference pathway through KEGG orthologs, so not all of it need apply to this organism.

Reaction sequence 1
1) D-Fructose 6-phosphate + D-Glyceraldehyde 3-phosphate <=> D-Erythrose 4-phosphate + D-Xylulose 5-phosphate (R01067, EC 2.2.1.1). Catalysed by transketolase: tkt (SpyM3_1462).
2) D-Erythrose 4-phosphate + D-Fructose 6-phosphate <=> Sedoheptulose 7-phosphate + D-Glyceraldehyde 3-phosphate. Sedoheptulose 7-phosphate + D-Glyceraldehyde 3-phosphate <=> D-Erythrose 4-phosphate + D-Fructose 6-phosphate (R08575, EC 2.2.1.2). Catalysed by transaldolase: tal (SpyM3_1463), SpyM3_1677.
3) Sedoheptulose 7-phosphate + D-Glyceraldehyde 3-phosphate <=> D-Ribose 5-phosphate + D-Xylulose 5-phosphate (R01641, EC 2.2.1.1). Catalysed by transketolase: tkt.
4) D-Xylulose 5-phosphate <=> D-Ribulose 5-phosphate. D-Ribulose 5-phosphate <=> D-Xylulose 5-phosphate (R01529, EC 5.1.3.1). Catalysed by ribulose-phosphate 3-epimerase: rpe (SpyM3_0192).
5) D-Ribulose 5-phosphate <=> D-Ribose 5-phosphate. D-Ribose 5-phosphate <=> D-Ribulose 5-phosphate (R01056, EC 5.3.1.6). Catalysed by ribose 5-phosphate isomerase A: rpiA (SpyM3_0608).

Reaction sequence 2
1) Ascorbate <=> L-Ascorbate 6-phosphate. Protein N(pi)-phospho-L-histidine + Ascorbate <=> Protein histidine + L-Ascorbate 6-phosphate (R07671, EC 2.7.1.194). Catalysed by ascorbate PTS system EIIA or EIIAB component: SpyM3_0137, SpyM3_1680; ascorbate PTS system EIIB component: SpyM3_0136, SpyM3_1679; ascorbate PTS system EIIC component: SpyM3_0135, SpyM3_1678.
2) L-Ascorbate 6-phosphate <=> 3-Dehydro-L-gulonate 6-phosphate. L-Ascorbate 6-phosphate + H2O <=> 3-Dehydro-L-gulonate 6-phosphate (R07677, EC 3.1.1.-). Catalysed by L-ascorbate 6-phosphate lactonase: SpyM3_0142.
3) 3-Dehydro-L-gulonate 6-phosphate <=> L-Xylulose 5-phosphate. 3-Dehydro-L-gulonate 6-phosphate + H+ <=> L-Xylulose 5-phosphate + CO2 (R07125, EC 4.1.1.85). Catalysed by 3-dehydro-L-gulonate-6-phosphate decarboxylase: SpyM3_0138.
4) L-Xylulose 5-phosphate <=> L-Ribulose 5-phosphate. L-Ribulose 5-phosphate <=> L-Xylulose 5-phosphate (R03244, EC 5.1.3.22). Catalysed by L-ribulose-5-phosphate 3-epimerase: SpyM3_0139.
5) L-Ribulose 5-phosphate <=> D-Xylulose 5-phosphate (R05850, EC 5.1.3.4). Catalysed by L-ribulose-5-phosphate 4-epimerase: araD (SpyM3_0140).

Reaction sequence 3
1) Acetyl-CoA <=> Acetyl phosphate. Acetyl-CoA + Orthophosphate <=> CoA + Acetyl phosphate (R00230, EC 2.3.1.8). Catalysed by phosphate acetyltransferase: pta (SpyM3_0787).
2) Acetyl phosphate <=> Acetate. ATP + Acetate <=> ADP + Acetyl phosphate (R00315, EC 2.7.2.1). Catalysed by acetate kinase: ackA (SpyM3_0086).

Reaction sequence 4 (genes listed for only part of it)
1) CO2 + D-Ribulose 1,5-bisphosphate <=> 3-Phospho-D-glycerate. Reaction R00024. No gene is listed for this step.
2) 3-Phospho-D-glycerate <=> 3-Phospho-D-glyceroyl phosphate. ATP + 3-Phospho-D-glycerate <=> ADP + 3-Phospho-D-glyceroyl phosphate (R01512, EC 2.7.2.3). Catalysed by phosphoglycerate kinase: pgk (SpyM3_1624).
3) 3-Phospho-D-glyceroyl phosphate <=> D-Glyceraldehyde 3-phosphate. D-Glyceraldehyde 3-phosphate + Orthophosphate + NAD+ <=> 3-Phospho-D-glyceroyl phosphate + NADH + H+ (R01061, EC 1.2.1.12). Catalysed by glyceraldehyde 3-phosphate dehydrogenase (phosphorylating): plr (SpyM3_0201).
4) D-Glyceraldehyde 3-phosphate <=> Glycerone phosphate (R01015, EC 5.3.1.1). Catalysed by triosephosphate isomerase (TIM): tpi (SpyM3_0433).
5) D-Glyceraldehyde 3-phosphate + Glycerone phosphate <=> D-Fructose 1,6-bisphosphate. D-Fructose 1,6-bisphosphate <=> Glycerone phosphate + D-Glyceraldehyde 3-phosphate (R01068, EC 4.1.2.13). Catalysed by fructose-bisphosphate aldolase, class II: fba (SpyM3_1630).
6) D-Fructose 1,6-bisphosphate <=> D-Fructose 6-phosphate. Reaction R00762. No gene is listed for this step.
7) D-Fructose 6-phosphate + D-Glyceraldehyde 3-phosphate <=> D-Erythrose 4-phosphate + D-Xylulose 5-phosphate. Reaction R01067 (tkt), as in step 1 of reaction sequence 1.
8) D-Erythrose 4-phosphate + Glycerone phosphate <=> Sedoheptulose 1,7-bisphosphate. Sedoheptulose 1,7-bisphosphate <=> Glycerone phosphate + D-Erythrose 4-phosphate (R01829, EC 4.1.2.13). Catalysed by fructose-bisphosphate aldolase, class II: fba.
9) From the product of step 7: D-Erythrose 4-phosphate + D-Fructose 6-phosphate <=> Sedoheptulose 7-phosphate + D-Glyceraldehyde 3-phosphate. Reaction R08575 (tal, SpyM3_1677), as in step 2 of reaction sequence 1.
10) From the product of step 8: Sedoheptulose 1,7-bisphosphate <=> Sedoheptulose 7-phosphate. Reaction R01845. No gene is listed for this step.
11) Sedoheptulose 7-phosphate + D-Glyceraldehyde 3-phosphate <=> D-Ribose 5-phosphate + D-Xylulose 5-phosphate. Reaction R01641 (tkt), as in step 3 of reaction sequence 1.
12) D-Ribose 5-phosphate <=> D-Ribulose 5-phosphate. Reaction R01056 (rpiA), as in step 5 of reaction sequence 1.
13) From the product of step 11: D-Xylulose 5-phosphate <=> D-Ribulose 5-phosphate. Reaction R01529 (rpe), as in step 4 of reaction sequence 1.
14) D-Ribulose 5-phosphate <=> D-Ribulose 1,5-bisphosphate. Reaction R01523. No gene is listed for this step.

Reaction sequence 5 (genes listed for only part of it)
1) beta-D-Glucose 6-phosphate <=> D-Glucono-1,5-lactone 6-phosphate. Reaction R02736 or R10907. No gene is listed for this step.
2) D-Glucono-1,5-lactone 6-phosphate <=> 6-Phospho-D-gluconate. Reaction R02035. No gene is listed for this step.
3) 6-Phospho-D-gluconate <=> D-Ribulose 5-phosphate. Reaction R01528 or R10221. No gene is listed for this step.
4) D-Ribulose 5-phosphate <=> D-Xylulose 5-phosphate. Reaction R01529 (rpe), as in step 4 of reaction sequence 1.
5) From the product of step 3: D-Ribulose 5-phosphate <=> D-Ribose 5-phosphate. Reaction R01056 (rpiA), as in step 5 of reaction sequence 1.
6) D-Ribose 5-phosphate + D-Xylulose 5-phosphate <=> Sedoheptulose 7-phosphate + D-Glyceraldehyde 3-phosphate. Reaction R01641 (tkt), as in step 3 of reaction sequence 1.
7) Sedoheptulose 7-phosphate + D-Glyceraldehyde 3-phosphate <=> D-Erythrose 4-phosphate + D-Fructose 6-phosphate. Reaction R08575 (tal, SpyM3_1677), as in step 2 of reaction sequence 1.
8) D-Erythrose 4-phosphate + D-Xylulose 5-phosphate <=> D-Fructose 6-phosphate + D-Glyceraldehyde 3-phosphate. Reaction R01067 (tkt), as in step 1 of reaction sequence 1.
9) D-Fructose 6-phosphate <=> alpha-D-Glucose 6-phosphate. alpha-D-Glucose 6-phosphate <=> D-Fructose 6-phosphate (R13199, EC 5.3.1.9). Catalysed by glucose-6-phosphate isomerase: pgi (SpyM3_0156).
10) alpha-D-Glucose 6-phosphate <=> beta-D-Glucose 6-phosphate (R02739, EC 5.3.1.9). Catalysed by glucose-6-phosphate isomerase: pgi.

Reaction sequence 6 (genes listed for only part of it)
1) D-Gluconic acid <=> 2-Dehydro-3-deoxy-D-gluconate. Reaction R01538. No gene is listed for this step.
2) 2-Dehydro-3-deoxy-D-gluconate <=> 2-Dehydro-3-deoxy-6-phospho-D-gluconate. ATP + 2-Dehydro-3-deoxy-D-gluconate <=> ADP + 2-Dehydro-3-deoxy-6-phospho-D-gluconate (R01541, EC 2.7.1.45). Catalysed by 2-dehydro-3-deoxygluconokinase: kdgK (SpyM3_0450).
3) 2-Dehydro-3-deoxy-6-phospho-D-gluconate <=> D-Glyceraldehyde 3-phosphate + Pyruvate (R05605, EC 4.1.2.14). Catalysed by 2-dehydro-3-deoxyphosphogluconate aldolase / (4S)-4-hydroxy-2-oxoglutarate aldolase: kgdA (SpyM3_0451).
4) D-Glyceraldehyde 3-phosphate <=> 3-Phospho-D-glyceroyl phosphate. Reaction R01061 (plr), as in step 3 of reaction sequence 4.
5) 3-Phospho-D-glyceroyl phosphate <=> 3-Phospho-D-glycerate. Reaction R01512 (pgk), as in step 2 of reaction sequence 4.

Further reactions
  Acetyl-CoA <=> Malonyl-CoA. ATP + Acetyl-CoA + HCO3- <=> ADP + Orthophosphate + Malonyl-CoA (R00742, EC 6.4.1.2). Catalysed by acetyl-CoA carboxylase, biotin carboxylase subunit: accC (SpyM3_1519); acetyl-CoA carboxylase carboxyl transferase subunit alpha: accA (SpyM3_1517); acetyl-CoA carboxylase carboxyl transferase subunit beta: accD (SpyM3_1518); acetyl-CoA carboxylase biotin carboxyl carrier protein: accB (SpyM3_1521).
  Acetoacetyl-CoA <=> Acetyl-CoA. 2 Acetyl-CoA <=> CoA + Acetoacetyl-CoA (R00238, EC 2.3.1.9). Catalysed by acetyl-CoA C-acetyltransferase: SpyM3_0108, SpyM3_0369, atoB (SpyM3_1378).
  Catechol <=> 2-Hydroxymuconate semialdehyde. Catechol + Oxygen <=> 2-Hydroxymuconate semialdehyde (R00816, EC 1.13.11.2). Catalysed by catechol 2,3-dioxygenase: SpyM3_1789.
  2-Hydroxymuconate <=> gamma-Oxalocrotonate (R03966, EC 5.3.2.6). Catalysed by 4-oxalocrotonate tautomerase: SpyM3_0797.
  Acetaldehyde <=> Acetyl-CoA. Acetaldehyde + CoA + NAD+ <=> Acetyl-CoA + NADH + H+ (R00228, EC 1.2.1.10). Catalysed by acetaldehyde dehydrogenase / alcohol dehydrogenase: adh2 (SpyM3_0036).
  4-Methylcatechol <=> 2-Hydroxy-5-methyl-cis,cis-muconic semialdehyde. 4-Methylcatechol + Oxygen <=> 2-Hydroxy-5-methyl-cis,cis-muconic semialdehyde (R05295, EC 1.13.11.2). Catalysed by catechol 2,3-dioxygenase: SpyM3_1789.
  2-Hydroxy-5-methyl-cis,cis-muconate <=> 2-Oxo-5-methyl-cis-muconate (R05389, EC 5.3.2.6). Catalysed by 4-oxalocrotonate tautomerase: SpyM3_0797.
  Phosphoenolpyruvate <=> Oxaloacetate. Orthophosphate + Oxaloacetate <=> H2O + Phosphoenolpyruvate + CO2 (R00345, EC 4.1.1.31). Catalysed by phosphoenolpyruvate carboxylase: ppc (SpyM3_0430).
  5-Oxopentanoate <=> Glutarate. 5-Oxopentanoate + NAD+ + H2O <=> Glutarate + NADH + H+ (R02401, EC 1.2.1.20). Catalysed by succinate-semialdehyde dehydrogenase / glutarate-semialdehyde dehydrogenase: SpyM3_0748.
  Glycine <=> L-Serine. 5,10-Methylenetetrahydrofolate + Glycine + H2O <=> Tetrahydrofolate + L-Serine (R00945, EC 2.1.2.1). Catalysed by glycine hydroxymethyltransferase: SpyM3_0803.
  D-Glycerate <=> 2-Phospho-D-glycerate. D-Glycerate + ATP <=> 2-Phospho-D-glycerate + ADP (R08572, EC 2.7.1.165). Catalysed by glycerate 2-kinase: SpyM3_1641.
  2-Phospho-D-glycerate <=> Phosphoenolpyruvate. 2-Phospho-D-glycerate <=> Phosphoenolpyruvate + H2O (R00658, EC 4.2.1.11). Catalysed by enolase 1/2/3: eno (SpyM3_0479).
  Formate + Tetrahydrofolate <=> 10-Formyltetrahydrofolate. Tetrahydrofolate + Formate + ATP <=> ADP + Orthophosphate + 10-Formyltetrahydrofolate (R00943, EC 6.3.4.3). Catalysed by formate--tetrahydrofolate ligase: fhs.1 (SpyM3_0853), fhs.2 (SpyM3_1776).
  10-Formyltetrahydrofolate <=> 5,10-Methenyltetrahydrofolate. 5,10-Methenyltetrahydrofolate + H2O <=> 10-Formyltetrahydrofolate + H+ (R01655, EC 3.5.4.9). Catalysed by methylenetetrahydrofolate dehydrogenase (NADP+) / methenyltetrahydrofolate cyclohydrolase: folD (SpyM3_1157).
  5,10-Methenyltetrahydrofolate <=> 5,10-Methylenetetrahydrofolate. 5,10-Methylenetetrahydrofolate + NADP+ <=> 5,10-Methenyltetrahydrofolate + NADPH (R01220, EC 1.5.1.5). Catalysed by methylenetetrahydrofolate dehydrogenase (NADP+) / methenyltetrahydrofolate cyclohydrolase: folD.
  Coenzyme F420-0 <=> Coenzyme F420-1. Coenzyme F420-0 + GTP + L-Glutamate <=> Coenzyme F420-1 + GDP + Orthophosphate (R09399, EC 6.3.2.31). Catalysed by coenzyme F420-0:L-glutamate ligase / coenzyme F420-1:gamma-L-glutamate ligase: SpyM3_0380.
  Coenzyme F420-1 <=> Coenzyme F420. Coenzyme F420-1 + GTP + L-Glutamate <=> Coenzyme F420 + GDP + Orthophosphate (R09400, EC 6.3.2.34). Catalysed by coenzyme F420-0:L-glutamate ligase / coenzyme F420-1:gamma-L-glutamate ligase: SpyM3_0380.
  D-Fructose 6-phosphate <=> D-Fructose 1,6-bisphosphate. ATP + D-Fructose 6-phosphate <=> ADP + D-Fructose 1,6-bisphosphate (R00756, EC 2.7.1.11). Catalysed by 6-phosphofructokinase 1: pfk (SpyM3_0913).
  Pyruvate <=> Phosphoenolpyruvate. ATP + Pyruvate <=> ADP + Phosphoenolpyruvate (R00200, EC 2.7.1.40). Catalysed by pyruvate kinase: pyk (SpyM3_0912).
  Pyruvate <=> Acetyl-CoA. Pyruvate + CoA + NAD+ <=> Acetyl-CoA + CO2 + NADH + H+ (R00209, EC 1.2.1.104). Catalysed by pyruvate dehydrogenase E1 component subunit alpha: acoA (SpyM3_0661); pyruvate dehydrogenase E1 component subunit beta: acoB (SpyM3_0662); dihydrolipoyl dehydrogenase: acoL (SpyM3_0664); pyruvate dehydrogenase E2 component (dihydrolipoyllysine-residue acetyltransferase): acoC (SpyM3_0663).
  Pyruvate <=> Acetyl-CoA. Acetyl-CoA + Formate <=> CoA + Pyruvate (R00212, EC 2.3.1.54). Catalysed by formate C-acetyltransferase: pfl (SpyM3_1596).
  Succinate semialdehyde <=> Succinate. Succinate semialdehyde + NAD+ + H2O <=> Succinate + NADH + H+ (R00713, EC 1.2.1.16). Catalysed by succinate-semialdehyde dehydrogenase / glutarate-semialdehyde dehydrogenase: SpyM3_0748.
  Succinate semialdehyde <=> Succinate. Succinate semialdehyde + NADP+ + H2O <=> Succinate + NADPH + H+ (R00714, EC 1.2.1.16, 1.2.1.79). Catalysed by succinate-semialdehyde dehydrogenase / glutarate-semialdehyde dehydrogenase: SpyM3_0748.
  2-Oxoglutarate <=> Succinyl-CoA. 2-Oxoglutarate + CoA + NAD+ <=> Succinyl-CoA + CO2 + NADH + H+ (R08549, EC 1.2.1.105). Catalysed by dihydrolipoyl dehydrogenase: acoL.
  D-Glyceraldehyde 3-phosphate <=> 3-Phospho-D-glycerate. D-Glyceraldehyde 3-phosphate + NADP+ + H2O <=> 3-Phospho-D-glycerate + NADPH + H+ (R01058, EC 1.2.1.9). Catalysed by glyceraldehyde-3-phosphate dehydrogenase (NADP+): gapN (SpyM3_1045).
  D-Ribose 5-phosphate <=> 5-Phospho-alpha-D-ribose 1-diphosphate. ATP + D-Ribose 5-phosphate <=> AMP + 5-Phospho-alpha-D-ribose 1-diphosphate (R01049, EC 2.7.6.1). Catalysed by ribose-phosphate pyrophosphokinase: prsA (SpyM3_0015), prs (SpyM3_0782).
  Glutaconyl-1-CoA <=> Crotonoyl-CoA. Glutaconyl-1-CoA <=> Crotonoyl-CoA + CO2 (R03028, EC 1.3.8.6, 7.2.4.5). Catalysed by carboxybiotin decarboxylase: SpyM3_0825, SpyM3_0831; glutaconyl-CoA/methylmalonyl-CoA decarboxylase subunit gamma: SpyM3_0824, SpyM3_0830.
  L-Serine <=> O-Acetyl-L-serine. L-Serine + Acetyl-CoA <=> O-Acetyl-L-serine + CoA (R00586, EC 2.3.1.30). Catalysed by serine O-acetyltransferase: cysE (SpyM3_1674).
  Hydrogen sulfide + O-Acetyl-L-serine <=> Acetate + L-Cysteine. O-Acetyl-L-serine + Hydrogen sulfide <=> L-Cysteine + Acetate (R00897, EC 2.5.1.47). Catalysed by cysteine synthase: cysM (SpyM3_1363).
  L-Serine <=> 5,10-Methylenetetrahydromethanopterin. L-Serine + 5,6,7,8-Tetrahydromethanopterin <=> 5,10-Methylenetetrahydromethanopterin + Glycine + H2O (R09099, EC 2.1.2.1). Catalysed by glycine hydroxymethyltransferase: SpyM3_0803.
  2-Phospho-D-glycerate <=> 3-Phospho-D-glycerate (R01518, EC 5.4.2.11). Catalysed by 2,3-bisphosphoglycerate-dependent phosphoglycerate mutase: gpmA (SpyM3_1090).
  alpha-D-Glucose 6-phosphate <=> beta-D-Fructose 6-phosphate (R02740, EC 5.3.1.9). Catalysed by glucose-6-phosphate isomerase: pgi.
  2,3-Dihydroxytoluene <=> 2-Hydroxy-6-keto-2,4-heptadienoate. 2,3-Dihydroxytoluene + Oxygen <=> 2-Hydroxy-6-keto-2,4-heptadienoate (R04089, EC 1.13.11.2). Catalysed by catechol 2,3-dioxygenase: SpyM3_1789.
  Ammonia <=> L-Glutamine. ATP + L-Glutamate + Ammonia <=> ADP + Orthophosphate + L-Glutamine (R00253, EC 6.3.1.2). Catalysed by glutamine synthetase: glnA (SpyM3_1621).
  Acrylic acid <=> Acrylamide. Acrylic acid + Ammonia <=> Acrylamide + H2O (R05551, EC 3.5.1.4). Catalysed by amidase: amiC (SpyM3_0618).
  3'-Phosphoadenylyl sulfate <=> Adenylyl sulfate. 3'-Phosphoadenylyl sulfate + H2O <=> Adenylyl sulfate + Orthophosphate (R00508, EC 3.1.3.7). Catalysed by bifunctional oligoribonuclease and PAP phosphatase NrnA: SpyM3_0470.
  Carbamoyl phosphate <=> Ammonia + CO2. ATP + Ammonia + HCO3- <=> ADP + Carbamoyl phosphate + H2O (R00150, EC 2.7.2.2). Catalysed by carbamate kinase: arcC (SpyM3_1191).
  D-Glucose 1-phosphate <=> UDP-glucose. UTP + D-Glucose 1-phosphate <=> Diphosphate + UDP-glucose (R00289, EC 2.7.7.9). Catalysed by UTP--glucose-1-phosphate uridylyltransferase: hasC.2 (SpyM3_0160), hasC (SpyM3_1853).
  UDP-glucose <=> UDP-glucuronate. UDP-glucose + H2O + 2 NAD+ <=> UDP-glucuronate + 2 NADH + 2 H+ (R00286, EC 1.1.1.22). Catalysed by UDPglucose 6-dehydrogenase: SpyM3_0385, hasB (SpyM3_1852).
  Ethanol <=> Acetaldehyde. Ethanol + NAD+ <=> Acetaldehyde + NADH + H+ (R00754, EC 1.1.1.1). Catalysed by acetaldehyde dehydrogenase / alcohol dehydrogenase: adh2; alcohol dehydrogenase, propanol-preferring: adh1 (SpyM3_0037).
  D-Fructose 1-phosphate <=> Glycerone phosphate. D-Fructose 1-phosphate <=> Glycerone phosphate + D-Glyceraldehyde (R02568, EC 4.1.2.13). Catalysed by fructose-bisphosphate aldolase, class II: fba.
  beta-D-Glucose <=> beta-D-Glucose 6-phosphate. ATP + beta-D-Glucose <=> ADP + beta-D-Glucose 6-phosphate (R01600, EC 2.7.1.2). Catalysed by glucokinase: glcK (SpyM3_1180).
  alpha-D-Glucose <=> alpha-D-Glucose 6-phosphate. ATP + alpha-D-Glucose <=> ADP + alpha-D-Glucose 6-phosphate (R01786, EC 2.7.1.2). Catalysed by glucokinase: glcK.
  D-Glucose 1-phosphate <=> alpha-D-Glucose 6-phosphate (R00959, EC 5.4.2.2). Catalysed by phosphoglucomutase: pgmA (SpyM3_0864), SpyM3_1158.
  Butanal <=> Butanoyl-CoA. Butanal + CoA + NAD+ <=> Butanoyl-CoA + NADH + H+ (R01172, EC 1.2.1.10). Catalysed by acetaldehyde dehydrogenase / alcohol dehydrogenase: adh2.
  Benzoyl phosphate <=> Benzoate. Benzoyl phosphate + H2O <=> Benzoate + Orthophosphate (R01421, EC 3.6.1.7). Catalysed by acylphosphatase: SpyM3_0257.
  (S)-Lactate <=> Pyruvate. (S)-Lactate + NAD+ <=> Pyruvate + NADH + H+ (R00703, EC 1.1.1.27). Catalysed by L-lactate dehydrogenase: ldh (SpyM3_0809).
  D-Fructose <=> D-Fructose 1-phosphate. Protein N(pi)-phospho-L-histidine + D-Fructose <=> Protein histidine + D-Fructose 1-phosphate (R03232, EC 2.7.1.202). Catalysed by fructose PTS system EIIBC or EIIC component: fruA (SpyM3_0580).
  3-Sulfocatechol <=> 2-Hydroxymuconate. 3-Sulfocatechol + Oxygen + H2O <=> 2-Hydroxymuconate + Sulfite (R07795, EC 1.13.11.2). Catalysed by catechol 2,3-dioxygenase: SpyM3_1789.
  trans-3-Chloro-2-propene-1-ol <=> trans-3-Chloroallyl aldehyde. trans-3-Chloro-2-propene-1-ol + NAD+ <=> trans-3-Chloroallyl aldehyde + NADH + H+ (R05233, EC 1.1.1.1). Catalysed by acetaldehyde dehydrogenase / alcohol dehydrogenase: adh2; alcohol dehydrogenase, propanol-preferring: adh1.
  cis-3-Chloro-2-propene-1-ol <=> cis-3-Chloroallyl aldehyde. cis-3-Chloro-2-propene-1-ol + NAD+ <=> cis-3-Chloroallyl aldehyde + NADH + H+ (R05234, EC 1.1.1.1). Catalysed by acetaldehyde dehydrogenase / alcohol dehydrogenase: adh2; alcohol dehydrogenase, propanol-preferring: adh1.
  3-Vinylcatechol <=> 2-Hydroxy-6-oxoocta-2,4,7-trienoate. 3-Vinylcatechol + Oxygen <=> 2-Hydroxy-6-oxoocta-2,4,7-trienoate (R05404, EC 1.13.11.2). Catalysed by catechol 2,3-dioxygenase: SpyM3_1789.
  4-Chlorocatechol <=> 5-Chloro-2-hydroxymuconic semialdehyde. 4-Chlorocatechol + Oxygen <=> 5-Chloro-2-hydroxymuconic semialdehyde (R05406, EC 1.13.11.2). Catalysed by catechol 2,3-dioxygenase: SpyM3_1789.
  1-Hydroxymethylnaphthalene <=> 1-Naphthaldehyde. 1-Hydroxymethylnaphthalene + NAD+ <=> 1-Naphthaldehyde + NADH + H+ (R06917, EC 1.1.1.1). Catalysed by acetaldehyde dehydrogenase / alcohol dehydrogenase: adh2; alcohol dehydrogenase, propanol-preferring: adh1.
  (2-Naphthyl)methanol <=> 2-Naphthaldehyde. (2-Naphthyl)methanol + NAD+ <=> 2-Naphthaldehyde + NADH + H+ (R06927, EC 1.1.1.1). Catalysed by acetaldehyde dehydrogenase / alcohol dehydrogenase: adh2; alcohol dehydrogenase, propanol-preferring: adh1.
  2-Phenylacetamide <=> Phenylacetic acid. 2-Phenylacetamide + H2O <=> Phenylacetic acid + Ammonia (R02540, EC 3.5.1.4). Catalysed by amidase: amiC.
  3-Hydroxy-5-oxohexanoate <=> 3-Hydroxy-5-oxohexanoyl-CoA. 3-Hydroxy-5-oxohexanoate + Acetyl-CoA <=> 3-Hydroxy-5-oxohexanoyl-CoA + Acetate (R07832, EC 2.8.3.8). Catalysed by acetate CoA/acetoacetate CoA-transferase alpha subunit: atoD.2 (SpyM3_0109), atoD.1 (SpyM3_1379); acetate CoA/acetoacetate CoA-transferase beta subunit: SpyM3_0110, atoA (SpyM3_1380).
  Benzamide <=> Benzoate. Benzamide + H2O <=> Benzoate + Ammonia (R05590, EC 3.5.1.4). Catalysed by amidase: amiC.
  scyllo-Inositol <=> 2,4,6/3,5-Pentahydroxycyclohexanone. scyllo-Inositol + NADP+ <=> 2,4,6/3,5-Pentahydroxycyclohexanone + NADPH + H+ (R09954, EC 1.1.1.-). Catalysed by scyllo-inositol 2-dehydrogenase (NADP+): SpyM3_0310.

The pathway described above: Microbial metabolism in diverse environments - Streptococcus pyogenes MGAS315 (serotype M3)
KEGG pathway spg01120
Class: Pathway map

Modules complete in this genome
  Pentose phosphate pathway, non-oxidative phase, fructose-6P => ribose-5P (M00007)
  Ascorbate degradation, ascorbate => D-xylulose-5P (M00550)
  Phosphate acetyltransferase-acetate kinase pathway, acetyl-CoA => acetate (M00579)
